Cardiolipin Biosynthesis CL(a-13:0/a-25:0/i-22:0/i-15:0) (SMP0045231, PW046135)

Organism: Homo sapiens
Category: Disease

Reactions and transport:
1. NADH + Dihydroxyacetone phosphate + Hydrogen Ion => NAD + Glycerol 3-phosphate; catalyst: Glycerol-3-phosphate dehydrogenase [NAD(+)], cytoplasmic (GPD1)
2. Anteisotridecanoyl-CoA + Glycerol 3-phosphate => Coenzyme A + LPA(a-13:0/0:0); catalyst: Glycerol-3-phosphate acyltransferase 1, mitochondrial (GPAM)
3. Anteisopentacosanoyl-CoA + LPA(a-13:0/0:0) => Coenzyme A + PA(a-13:0/a-25:0); catalyst: 1-acyl-sn-glycerol-3-phosphate acyltransferase epsilon (AGPAT5)
4. Cytidine triphosphate + PA(a-13:0/a-25:0) => CDP-DG(a-13:0/a-25:0) + Pyrophosphate; catalyst: Phosphatidate cytidylyltransferase 2 (CDS2); EC 2.7.7.41
5. CDP-DG(a-13:0/a-25:0) + Glycerol 3-phosphate => PGP(a-13:0/a-25:0) + Cytidine monophosphate; catalyst: CDP-diacylglycerol--glycerol-3-phosphate 3-phosphatidyltransferase, mitochondrial (PGS1); EC 2.7.8.5
6. PGP(a-13:0/a-25:0) + Water => PG(a-13:0/a-25:0) + Phosphate; catalyst: Phosphatidylglycerophosphatase and protein-tyrosine phosphatase 1 (PTPMT1)
7. CDP-DG(i-22:0/i-15:0) + PG(a-13:0/a-25:0) => Cytidine monophosphate + CL(a-13:0/a-25:0/i-22:0/i-15:0); catalyst: Cardiolipin synthase (CRLS1)

Linked pathways:
Glycolysis via Dihydroxyacetone phosphate

Proteins:
Phosphatidate cytidylyltransferase 2 (CDS2, O95674); Cardiolipin synthase (CRLS1, Q9UJA2); CDP-diacylglycerol--glycerol-3-phosphate 3-phosphatidyltransferase, mitochondrial (PGS1, Q32NB8); Glycerol-3-phosphate acyltransferase 1, mitochondrial (GPAM, Q9HCL2); Glycerol-3-phosphate dehydrogenase [NAD(+)], cytoplasmic (GPD1, P21695); Phosphatidylglycerophosphatase and protein-tyrosine phosphatase 1 (PTPMT1, Q8WUK0); 1-acyl-sn-glycerol-3-phosphate acyltransferase epsilon (AGPAT5, Q9NUQ2)

Metabolites:
Anteisopentacosanoyl-CoA; Anteisotridecanoyl-CoA; CDP-DG(a-13:0/a-25:0); CDP-DG(i-22:0/i-15:0); CL(a-13:0/a-25:0/i-22:0/i-15:0); Coenzyme A; Cytidine monophosphate; Cytidine triphosphate; Dihydroxyacetone phosphate; Glycerol 3-phosphate; Hydrogen Ion; LPA(a-13:0/0:0); NAD; NADH; PA(a-13:0/a-25:0); PG(a-13:0/a-25:0); PGP(a-13:0/a-25:0); Phosphate; Pyrophosphate; Water

Summary:
Cardiolipin (CL) is an important component of the inner mitochondrial membrane where it constitutes about 20% of the total lipid composition. It is essential for the optimal function of numerous enzymes that are involved in mitochondrial energy metabolism. (Wikipedia) Cardiolipin biosynthesis occurs mainly in the mitochondria, but there also exists an alternative synthesis route for CDP-diacylglycerol that takes place in the endoplasmic reticulum. This second route may supplement this pathway. All membrane-localized enzymes are coloured dark green in the image. First, dihydroxyacetone phosphate (or glycerone phosphate) from glycolysis is used by the cytosolic enzyme glycerol-3-phosphate dehydrogenase [NAD(+)] to synthesize sn-glycerol 3-phosphate. Second, the mitochondrial outer membrane enzyme glycerol-3-phosphate acyltransferase esterifies an acyl-group to the sn-1 position of sn-glycerol 3-phosphate to form 1-acyl-sn-glycerol 3-phosphate (lysophosphatidic acid or LPA). Third, the enzyme 1-acyl-sn-glycerol-3-phosphate acyltransferase converts LPA into phosphatidic acid (PA or 1,2-diacyl-sn-glycerol 3-phosphate) by esterifying an acyl-group to the sn-2 position of the glycerol backbone. PA is then transferred to the inner mitochondrial membrane to continue cardiolipin synthesis. Fourth, magnesium-dependent phosphatidate cytidylyltransferase catalyzes the conversion of PA into CDP-diacylglycerol. Fifth, CDP-diacylglycerol--glycerol-3-phosphate 3-phosphatidyltransferase synthesizes phosphatidylglycerophosphate (PGP). Sixth, phosphatidylglycerophosphatase and protein-tyrosine phosphatase dephosphorylates PGP to form phosphatidylglycerol (PG). Last, cardiolipin synthase catalyzes the synthesis of cardiolipin by transferring a phosphatidyl group from a second CDP-diacylglycerol to PG. It requires a divalent metal cation cofactor. Newly synthesized cardiolipins undergo remodeling, a process carried out by the enzyme tafazzin. A mutated tafazzin gene disrupts this post-synthetic remodeling and causes Barth syndrome (BTHS), an X-linked human disease (PMID: 16973164). BTHS patients seem to lack acyl specificity and consequently, many potential cardiolipin species can exist (PMID: 16226238).

References:
PMID 16678169, PMID 21173190, PMID 22409430, PMID 18238778, PMID 16460752, PMID 24549054, PMID 7772607, PMID 14702039, PMID 17974005